A KEGG organism pathway
Organism: Francisella tularensis subsp. tularensis SCHU S4 NR-28534 (Prokaryotes > Bacteria > other Gammaproteobacteria > Francisella)
Genes are placed on KEGG's reference pathway by orthology. The organism may not use every step.

Reactions:
- Trinitrotoluene => 4-Hydroxylamino-2,6-dinitrotoluene. Trinitrotoluene + 2 NADPH + 2 H+ <=> 4-Hydroxylamino-2,6-dinitrotoluene + 2 NADP+ + H2O (R08014, EC 1.-.-.-). Catalysed by nitroreductase / dihydropteridine reductase: nfnB (RO31_0343).
- Trinitrotoluene => 4-Hydroxylamino-2,6-dinitrotoluene. Trinitrotoluene + 2 NADH + 2 H+ <=> 4-Hydroxylamino-2,6-dinitrotoluene + 2 NAD+ + H2O (R08017, EC 1.-.-.-). Catalysed by nitroreductase / dihydropteridine reductase: nfnB.
- Trinitrotoluene => 2-Hydroxylamino-4,6-dinitrotoluene. Trinitrotoluene + 2 NADH + 2 H+ <=> 2-Hydroxylamino-4,6-dinitrotoluene + 2 NAD+ + H2O (R08042, EC 1.-.-.-). Catalysed by nitroreductase / dihydropteridine reductase: nfnB.

This pathway is Nitrotoluene degradation - Francisella tularensis subsp. tularensis SCHU S4 NR-28534.
KEGG pathway ftq00633
Class: Metabolism > Xenobiotics biodegradation and metabolism
